83558.19 (emmamglass/PATHGENN): Glycolysis / Gluconeogenesis
Organism: Chlamydia pneumoniae
19 reactions and 15 genes.
The model file names no subsystems; reactions are grouped by the subsystem or pathway that their identifiers have in BiGG, VMH, KEGG or MetaCyc, so a group may be only a fragment of its pathway.
The model names genes by KEGG entries, such as cpn:CPn1025. These are probably homologs, not this organism's own genes.

1. RXN-6182 (rxn38399_c), EC 5.3.1.9
   6-O-phosphonato-alpha-D-glucopyranose <-> 6-O-phosphonato-beta-D-fructofuranose  (cytosol)
   Genes: cpn:CPn1025

2. 6-phosphofructokinase (rxn38004_c), EC 2.7.1.11
   ATP + 6-O-phosphonato-beta-D-fructofuranose <-> ADP + H+ + 1,6-di-O-phosphonato-beta-D-fructofuranose  (cytosol)
   Genes: cpn:CPn0208

3. 1,6-Diphosphofructose aldolase (rxn38097_c), EC 4.1.2.13
   1,6-di-O-phosphonato-beta-D-fructofuranose <-> Glycerone-phosphate + Glyceraldehyde3-phosphate  (cytosol)
   Genes: cpn:CPn0281

4. Triosephosphate Isomerase (rxn33035_c), EC 5.3.1.1
   Glyceraldehyde3-phosphate <-> Glycerone-phosphate  (cytosol)
   Genes: cpn:CPn1063

5. 3-phosphoglyceraldehyde dehydrogenase (rxn38113_c), EC 1.2.1.12, 1.2.1.59
   NAD + Phosphate + Glyceraldehyde3-phosphate <-> NADH + H+ + 1,3-Bisphospho-D-glycerate  (cytosol)
   Genes: cpn:CPn0624

6. 3-PGK (rxn38257_c), EC 2.7.2.3
   3-Phosphoglycerate + ATP <-> 1,3-Bisphospho-D-glycerate + ADP  (cytosol)
   Genes: cpn:CPn0679

7. Enzyme N6-(Dihydrolipoyl)Lysine:Nad+ Oxidoreductase; Dihydrolipoyl Dehydrogenase (rxn31329_c), EC 1.8.1.4
   Dihydrolipoamide-E + NAD <-> Enzyme N6-(lipoyl)lysine + NADH + H+  (cytosol)
   Genes: cpn:CPn0833

8. Itp:Oxaloacetate Carboxy-Lyase (Adding Itp; Phosphoenolpyruvate-Forming) (rxn00519_c), EC 4.1.1.32
   Oxaloacetate + ITP -> CO2 + Phosphoenolpyruvate + IDP  (cytosol)
   Genes: cpn:CPn0851

9. 14-3-2-protein (rxn37953_c), EC 4.2.1.11
   2-Phospho-D-glycerate <-> Phosphoenolpyruvate + H2O  (cytosol)
   Genes: cpn:CPn0800

10. Gtp:Oxaloacetate Carboxy-Lyase (Adding Gtp;Phosphoenolpyruvate-Forming) (rxn00305_c), EC 4.1.1.32
   Oxaloacetate + GTP <-> CO2 + GDP + Phosphoenolpyruvate  (cytosol)
   Genes: cpn:CPn0851

11. ATP:pyruvate 2-O-phosphotransferase (rxn35242_c), EC 2.7.1.40
   ADP + Phosphoenolpyruvate + H+ <-> ATP + Pyruvate  (cytosol)
   Genes: cpn:CPn0097

12. pyruvate dehydrogenase E1 component alpha subunit (rxn31361_c), EC 1.2.4.1, 2.2.1.6, 4.1.1.1
   Pyruvate + TPP + H+ -> 2-Hydroxyethyl-ThPP + CO2  (cytosol)
   Genes: cpn:CPn0304 or cpn:CPn0305

13. 2-(alpha-Hydroxyethyl)thiamine diphosphate:lipoamide (rxn34254_c), EC 1.2.4.1
   Lipoamide + 2-Hydroxyethyl-ThPP <-> TPP + S-Acetyldihydrolipoamide  (cytosol)
   Genes: cpn:CPn0304 or cpn:CPn0305

14. rxn00544 (rxn00544_c), EC 4.1.1.1
   TPP + Acetaldehyde -> 2-Hydroxyethyl-ThPP  (cytosol)

15. DIHYDLIPACETRANS-RXN (rxn38077_c), EC 2.3.1.12
   Acetyl-CoA + Dihydrolipoamide <-> CoA + S-Acetyldihydrolipoamide  (cytosol)
   Genes: cpn:CPn0306

16. 2-Phospho-D-glycerate 2,3-phosphomutase (rxn35234_c), EC 5.4.2.1, 5.4.2.11, 5.4.2.12
   3-Phosphoglycerate <-> 2-Phospho-D-glycerate  (cytosol)
   Genes: cpn:CPn0863

17. Phosphoglucomutase (rxn33867_c), EC 5.4.2.2, 5.4.2.5
   Glucose-1-phosphate <-> D-glucose-6-phosphate  (cytosol)
   Genes: salx:SALLE_v1c03860

18. Glucose-6-Phosphate Isomerase (rxn34220_c), EC 5.1.3.15, 5.3.1.9
   D-glucose-6-phosphate <-> beta-D-Glucose 6-phosphate  (cytosol)
   Genes: cpn:CPn1025

19. Glucose-6-Phosphate Isomerase (rxn33486_c), EC 5.3.1.9
   beta-D-Glucose 6-phosphate <-> D-fructose-6-phosphate  (cytosol)
   Genes: cpn:CPn1025